Lipopolysaccharide/O-antigen Biosynthesis in Synechococcus elongatus PCC 7942 = FACHB-805
Subsystem of iJB785 (SophiaSantos/DesignOptimizationMicrobialCommunities), a genome-scale metabolic model of Synechococcus elongatus PCC 7942 = FACHB-805. It holds 12 reactions and 20 genes.
The model file names no subsystems; reactions are grouped by the subsystem or pathway that their identifiers have in BiGG, VMH, KEGG or MetaCyc, so a group may be only a fragment of its pathway.

reaction | equation | compartment | EC | gene rule | PMID
OANTS: O-antigen synthesis (Synechococcus elongatus 7942) | 2.2481 GDP-mannose + 0.0999 UDP-glucose + 0.2775 UDP-D-galactose -> 2.2481 GDP + 2.6255 H+ + O-antigen oligosaccharide (Synechococcus elongatus 7942) + 0.3774 UDP | cytosol | - | Synpcc7942_0281 and Synpcc7942_1887 and Synpcc7942_1901 and Synpcc7942_1902 and Synpcc7942_1903 | -
OANTIabcpp: O-antigen transport (periplasm) | ATP [cytosol] + O-antigen oligosaccharide (Synechococcus elongatus 7942) [cytosol] + H2O [cytosol] -> H+ [cytosol] + O-antigen oligosaccharide (Synechococcus elongatus 7942) [periplasm] + Orthophosphate [cytosol] + ADP [cytosol] | several | - | Synpcc7942_1126 and Synpcc7942_1244 | -
OANTILpp: O-antigen ligation (periplasm) | O-antigen oligosaccharide (Synechococcus elongatus 7942) + Inner core oligosaccharide lipid A (Synechococcus elongatus 7942) -> O-antigen bound to core oligosaccharide lipid A (Synechococcus elongatus 7942) + H2O | periplasm | - | Synpcc7942_1126 and Synpcc7942_1244 | -
COLIPAabcex: O-antigen LPS transport (extracellular) | O-antigen bound to core oligosaccharide lipid A (Synechococcus elongatus 7942) [periplasm] + ATP [cytosol] + H2O [cytosol] -> H+ [cytosol] + O-antigen bound to core oligosaccharide lipid A (Synechococcus elongatus 7942) [extra Cellular] + Orthophosphate [cytosol] + ADP [cytosol] | several | - | - | -
ACMAMT: UDP-N-acetyl-D-mannosamine transferase | UDP-N-acetyl-D-mannosamine + Undecaprenyl diphospho N-acetyl-glucosamine -> Undecaprenyl-diphospho-N-acetylglucosamine-N-acetylmannosamine + H+ + UDP | cytosol | - | Synpcc7942_1651 | -
ICLIPAS: Inner core lipid A biosynthesis | 0.3128 GDP-L-fucose + 0.0558 Undecaprenyl-diphospho-N-acetylglucosamine-N-acetylmannosamine + 0.0865 KDO-lipid IV A (Synechococcus elongatus 7942) -> 0.0558 di-trans,poly-cis-Undecaprenyl diphosphate + 0.3128 GDP + Inner core oligosaccharide lipid A (Synechococcus elongatus 7942) | cytosol | - | Synpcc7942_1884 and Synpcc7942_2025 and Synpcc7942_2026 and Synpcc7942_2027 and Synpcc7942_2028 and Synpcc7942_2339 | -
ICLIPAabcpp: Inner core lipid A transport (periplasm) | ATP [cytosol] + H2O [cytosol] + Inner core oligosaccharide lipid A (Synechococcus elongatus 7942) [cytosol] -> H+ [cytosol] + Orthophosphate [cytosol] + ADP [cytosol] + Inner core oligosaccharide lipid A (Synechococcus elongatus 7942) [periplasm] | several | - | Synpcc7942_0082 | -
UAGAAT2: UDP-N-acetylglucosamine acyltransferase (Synechococcus elongatus 7942) | UDP-N-acetyl-D-glucosamine + (3R)-3-Hydroxypalmitoyl-[acyl-carrier protein] -> UDP-3-O-(3-hydroxyhexadecanoyl)-N-acetylglucosamine + Acyl-carrier protein | cytosol | - | Synpcc7942_0931 or Synpcc7942_2371 | -
UHGADA2: UDP-3-O-acetylglucosamine deacetylase (Synechococcus elongatus 7942) | H2O + UDP-3-O-(3-hydroxyhexadecanoyl)-N-acetylglucosamine -> Acetate + UDP-3-O-(3-hydroxyhexadecanoyl)-D-glucosamine | cytosol | - | Synpcc7942_0929 | -
U23GAAT2: UDP-3-O-(3-hydroxypalmitoyl)glucosamine acyltransferase (Synechococcus elongatus 7942) | UDP-3-O-(3-hydroxyhexadecanoyl)-D-glucosamine + (3R)-3-Hydroxypalmitoyl-[acyl-carrier protein] -> H+ + UDP-2,3-bis(3-hydroxyhexadecanoyl)glucosamine + Acyl-carrier protein | cytosol | - | Synpcc7942_1449 | -
LPADSS2: Lipid A disaccaride synthase (Synechococcus elongatus 7942) | UDP-2,3-bis(3-hydroxyhexadecanoyl)glucosamine + 2,3-Bis(3-hydroxyhexadecanoyl)-beta-D-glucosaminyl 1-phosphate -> H+ + Lipid A Disaccharide (cyanobacterial) + UDP | cytosol | - | Synpcc7942_0932 | -
USHD2: UDP-sugar hydrolase (Synechococcus elongatus 7942) | UDP-2,3-bis(3-hydroxyhexadecanoyl)glucosamine + H2O -> 2 H+ + UMP + 2,3-Bis(3-hydroxyhexadecanoyl)-beta-D-glucosaminyl 1-phosphate | cytosol | - | - | -